A KEGG organism pathway
Organism: Halomonas sp. GFAJ-1 (Prokaryotes > Bacteria > other Gammaproteobacteria > Halomonas)
Genes are placed on KEGG's reference pathway by orthology. The organism may not use every step.

Reaction sequence 1
Step 1: Oxaloacetate + Propanoyl-CoA <=> 2-Methylcitrate. 2-Methylcitrate + CoA <=> Propanoyl-CoA + Oxaloacetate + H2O (R00931, EC 2.3.3.5). Catalysed by 2-methylcitrate synthase: BB497_15005.
Step 2: 2-Methylcitrate => 2-Methyl-trans-aconitate. 2-Methylcitrate <=> 2-Methyl-trans-aconitate + H2O (R11263, EC 4.2.1.117). Catalysed by 2-methylcitrate dehydratase (2-methyl-trans-aconitate forming): BB497_15000.
Step 3: 2-Methyl-trans-aconitate <=> (Z)-But-2-ene-1,2,3-tricarboxylate (R11264, EC 5.3.3.-). Catalysed by 2-methylaconitate isomerase: BB497_14995.
Step 4: (Z)-But-2-ene-1,2,3-tricarboxylate <=> (2S,3R)-3-Hydroxybutane-1,2,3-tricarboxylate. (2S,3R)-3-Hydroxybutane-1,2,3-tricarboxylate <=> (Z)-But-2-ene-1,2,3-tricarboxylate + H2O (R04425, EC 4.2.1.99). Catalysed by aconitate hydratase 2 / 2-methylisocitrate dehydratase: BB497_13385.
Step 5: (2S,3R)-3-Hydroxybutane-1,2,3-tricarboxylate <=> Succinate. (2S,3R)-3-Hydroxybutane-1,2,3-tricarboxylate <=> Pyruvate + Succinate (R00409, EC 4.1.3.30). Catalysed by methylisocitrate lyase: BB497_15010.
Step 6: Succinate => Fumarate. Quinone + Succinate <=> Hydroquinone + Fumarate (R02164, EC 1.3.5.1). Catalysed by succinate dehydrogenase flavoprotein subunit: BB497_08465; succinate dehydrogenase iron-sulfur subunit: BB497_08470; succinate dehydrogenase cytochrome b subunit: BB497_08455; succinate dehydrogenase membrane anchor subunit: BB497_08460; succinate dehydrogenase flavoprotein subunit: BB497_05795; succinate dehydrogenase iron-sulfur subunit: BB497_05800; succinate dehydrogenase subunit C: BB497_05805; succinate dehydrogenase subunit D: BB497_05810.
Step 7: Fumarate => (S)-Malate. (S)-Malate <=> Fumarate + H2O (R01082, EC 4.2.1.2). Catalysed by fumarate hydratase, class I: BB497_12330; fumarate hydratase, class II: aspA (BB497_13535).
Step 8: (S)-Malate => Oxaloacetate. (S)-Malate + NAD+ <=> Oxaloacetate + NADH + H+ (R00342, EC 1.1.1.37). Catalysed by malate dehydrogenase: BB497_09380.

Further reactions
  Propenoyl-CoA <=> 3-Hydroxypropionyl-CoA. 3-Hydroxypropionyl-CoA <=> Propenoyl-CoA + H2O (R03045, EC 4.2.1.17). Catalysed by enoyl-CoA hydratase: BB497_05325; 3-hydroxyacyl-CoA dehydrogenase / enoyl-CoA hydratase / 3-hydroxybutyryl-CoA epimerase / enoyl-CoA isomerase: BB497_14595.
  3-Oxopropanoate => Acetyl-CoA. 3-Oxopropanoate + CoA + NAD+ <=> Acetyl-CoA + CO2 + NADH + H+ (R00705, EC 1.2.1.18, 1.2.1.27). Catalysed by malonate-semialdehyde dehydrogenase (acetylating) / methylmalonate-semialdehyde dehydrogenase: BB497_05845, BB497_07920, BB497_15975.
  3-Oxopropanoate => Acetyl-CoA. 3-Oxopropanoate + CoA + NADP+ <=> Acetyl-CoA + CO2 + NADPH + H+ (R00706, EC 1.2.1.18). Catalysed by malonate-semialdehyde dehydrogenase (acetylating) / methylmalonate-semialdehyde dehydrogenase: BB497_05845, BB497_07920, BB497_15975.
  Propanoyl-CoA <=> Propionyladenylate. Propionyladenylate + CoA <=> AMP + Propanoyl-CoA (R00926, EC 6.2.1.1, 6.2.1.17). Catalysed by acetyl-CoA synthetase: BB497_06845, BB497_14725; propionyl-CoA synthetase: prpE (BB497_12820).
  Propionyladenylate <=> Propanoate. ATP + Propanoate <=> Diphosphate + Propionyladenylate (R01354, EC 6.2.1.1, 6.2.1.17). Catalysed by acetyl-CoA synthetase: BB497_06845, BB497_14725; propionyl-CoA synthetase: prpE.
  Propanoate <=> Propanoyl-CoA. ATP + Propanoate + CoA <=> ADP + Orthophosphate + Propanoyl-CoA (R00920, EC 6.2.1.13). Catalysed by acetate---CoA ligase (ADP-forming): BB497_11395.
  Propanoyl phosphate <=> Propanoyl-CoA. Propanoyl-CoA + Orthophosphate <=> Propanoyl phosphate + CoA (R00921, EC 2.3.1.8). Catalysed by phosphate acetyltransferase: BB497_11750; phosphate acetyltransferase: BB497_07710.
  Thiamin diphosphate + 2-Oxobutanoate => 2-(alpha-Hydroxypropyl)thiamine diphosphate. 2-Oxobutanoate + Thiamin diphosphate <=> 2-(alpha-Hydroxypropyl)thiamine diphosphate + CO2 (R10996, EC 1.2.4.4). Catalysed by 2-oxoisovalerate dehydrogenase E1 component subunit alpha: BB497_13035; 2-oxoisovalerate dehydrogenase E1 component subunit beta: BB497_13030.
  2-(alpha-Hydroxypropyl)thiamine diphosphate + Enzyme N6-(lipoyl)lysine <=> Enzyme N6-(S-propyldihydrolipoyl)lysine + Thiamin diphosphate (R10997, EC 1.2.4.4). Catalysed by 2-oxoisovalerate dehydrogenase E1 component subunit alpha: BB497_13035; 2-oxoisovalerate dehydrogenase E1 component subunit beta: BB497_13030.
  Enzyme N6-(S-propyldihydrolipoyl)lysine => Enzyme N6-(dihydrolipoyl)lysine + Propanoyl-CoA. Propanoyl-CoA + Enzyme N6-(dihydrolipoyl)lysine <=> CoA + Enzyme N6-(S-propyldihydrolipoyl)lysine (R10998, EC 2.3.1.168). Catalysed by 2-oxoisovalerate dehydrogenase E2 component (dihydrolipoyl transacylase): BB497_13025.
  Enzyme N6-(dihydrolipoyl)lysine => Enzyme N6-(lipoyl)lysine. Enzyme N6-(dihydrolipoyl)lysine + NAD+ <=> Enzyme N6-(lipoyl)lysine + NADH + H+ (R07618, EC 1.8.1.4). Catalysed by dihydrolipoyl dehydrogenase: BB497_05110, BB497_08485.
  Propanoate <=> Propanoyl phosphate. ATP + Propanoate <=> ADP + Propanoyl phosphate (R01353, EC 2.7.2.1). Catalysed by acetate kinase: BB497_07715, BB497_11755.
  3-Oxopropanoate <=> beta-Alanine. L-Alanine + 3-Oxopropanoate <=> Pyruvate + beta-Alanine (R00907, EC 2.6.1.18). Catalysed by beta-alanine--pyruvate transaminase: BB497_05840.
  beta-Alanine <=> 3-Oxopropanoate. beta-Alanine + 2-Oxoglutarate <=> 3-Oxopropanoate + L-Glutamate (R00908, EC 2.6.1.19). Catalysed by 4-aminobutyrate aminotransferase / (S)-3-amino-2-methylpropionate transaminase / 5-aminovalerate transaminase: BB497_05750, BB497_00415.
  Acetyl-CoA => Malonyl-CoA. ATP + Acetyl-CoA + HCO3- <=> ADP + Orthophosphate + Malonyl-CoA (R00742, EC 6.4.1.2). Catalysed by acetyl-CoA carboxylase, biotin carboxylase subunit: BB497_11865; acetyl-CoA carboxylase carboxyl transferase subunit alpha: BB497_01050; acetyl-CoA carboxylase carboxyl transferase subunit beta: BB497_13645; acetyl-CoA carboxylase biotin carboxyl carrier protein: BB497_11870.
  (S)-Methylmalonate semialdehyde => Propanoyl-CoA. (S)-Methylmalonate semialdehyde + CoA + NAD+ <=> Propanoyl-CoA + CO2 + NADH + H+ (R00935, EC 1.2.1.27). Catalysed by malonate-semialdehyde dehydrogenase (acetylating) / methylmalonate-semialdehyde dehydrogenase: BB497_05845, BB497_07920, BB497_15975.
  Succinate <=> Succinyl-CoA. ATP + Succinate + CoA <=> ADP + Orthophosphate + Succinyl-CoA (R00405, EC 6.2.1.5). Catalysed by succinyl-CoA synthetase alpha subunit: BB497_08495; succinyl-CoA synthetase beta subunit: BB497_08490.
  Glycerone phosphate => Methylglyoxal. Glycerone phosphate <=> Methylglyoxal + Orthophosphate (R01016, EC 4.2.3.3). Catalysed by methylglyoxal synthase: BB497_14350.

Compounds on the reference map, across all species
Acetyl-CoA; Succinate; Thiamin diphosphate; Malonyl-CoA; Succinyl-CoA; beta-Alanine; Propanoyl-CoA; 2-Oxobutanoate; Glycerone phosphate; Propanoate; (S)-Lactate; 3-Oxopropanoate; (S)-Lactaldehyde; Propanal; Acrylic acid; Methylglyoxal; Propane-1,2-diol; (S)-Methylmalonyl-CoA; Propynoate; Lactoyl-CoA; Propenoyl-CoA; 3-Hydroxypropanoate; (R)-Methylmalonyl-CoA; Methylmalonate; 2-Methylcitrate; beta-Alanyl-CoA; Propanoyl phosphate; (Z)-But-2-ene-1,2,3-tricarboxylate; (2S,3R)-3-Hydroxybutane-1,2,3-tricarboxylate; Hydroxyacetone; 3-Hydroxypropionyl-CoA; Propane-1-ol; Propionyladenylate; 2-Hydroxybutanoic acid; 3-Oxopropionyl-CoA; (S)-Methylmalonate semialdehyde; Enzyme N6-(lipoyl)lysine; Enzyme N6-(dihydrolipoyl)lysine; 2-(alpha-Hydroxypropyl)thiamine diphosphate; Enzyme N6-(S-propyldihydrolipoyl)lysine; 2-Methyl-trans-aconitate

The pathway described above: Propanoate metabolism - Halomonas sp. GFAJ-1
KEGG pathway hag00640
Class: Metabolism > Carbohydrate metabolism

Modules complete in this genome
  Methylcitrate cycle (M00982)

Related pathways
  Glycolysis / Gluconeogenesis; Citrate cycle (TCA cycle); Glycine, serine and threonine metabolism; Cysteine and methionine metabolism; Valine, leucine and isoleucine degradation; beta-Alanine metabolism; Pyruvate metabolism; C5-Branched dibasic acid metabolism; Pantothenate and CoA biosynthesis
